Fructose and mannose metabolism in Yarrowia lipolytica
Subsystem of v4.1.2 (Halion1/dFBA-Y.lipo), a genome-scale metabolic model of Yarrowia lipolytica. It holds 19 reactions and 15 genes.

1. D-fructose 1-phosphate D-glyceraldehyde-3-phosphate-lyase (y000322), EC 4.1.2.13
   D-fructose 1-phosphate <=> D-glyceraldehyde + dihydroxyacetone phosphate  (cytoplasm)
   Genes: YALI0E26004g
   KEGG R02568
   Note: Reaction included due to orthology and bidirectional BLAST with S. cerevisiae gene, added by getModelFromHomology

2. fructose-bisphosphate aldolase (y000450), EC 4.1.2.13
   D-fructose 1,6-bisphosphate <=> dihydroxyacetone phosphate + glyceraldehyde 3-phosphate  (cytoplasm)
   Genes: YALI0E26004g
   Evidence: PMID 8435847
   Note: Reaction included due to orthology and bidirectional BLAST with S. cerevisiae gene, added by getModelFromHomology

3. sedoheptulose 1,7-bisphosphate D-glyceraldehyde-3-phosphate-lyase (y000990), EC 4.1.2.13
   sedoheptulose 1,7-bisphosphate <=> D-erythrose 4-phosphate + dihydroxyacetone phosphate  (cytoplasm)
   Genes: YALI0E26004g
   KEGG R01829
   Note: Reaction included due to orthology and bidirectional BLAST with S. cerevisiae gene, added by getModelFromHomology

4. triose-phosphate isomerase (y001054), EC 5.3.1.1
   dihydroxyacetone phosphate <=> glyceraldehyde 3-phosphate  (cytoplasm)
   Genes: YALI0F05214g
   Evidence: PMID 6759603
   Note: Reaction included due to orthology and bidirectional BLAST with S. cerevisiae gene, added by getModelFromHomology

5. D-sorbitol dehydrogenase (D-fructose producing) (y000323), EC 1.1.1.14
   D-glucitol + NAD => D-fructose + H+ + NADH  (cytoplasm)
   Genes: YALI0E12463g
   KEGG R00875
   Note: Reaction included due to orthology and bidirectional BLAST with S. cerevisiae gene, added by getModelFromHomology

6. hexokinase (D-fructose:ATP) (y000533), EC 2.7.1.1
   ATP + D-fructose => ADP + D-fructose 6-phosphate + H+  (cytoplasm)
   Genes: YALI0B22308g
   KEGG R00760
   Note: Reaction included due to bidirectional BLAST with S. cerevisiae gene, added by getModelFromHomology

7. 6-phosphofructo-2-kinase (y000090), EC 2.7.1.105
   ATP + D-fructose 6-phosphate => ADP + beta-D-fructose 2,6-bisphosphate + H+  (cytoplasm)
   Genes: YALI0F27885g
   Note: Reaction included due to orthology and bidirectional BLAST with S. cerevisiae gene, added by getModelFromHomology

8. fructose-2,6-bisphosphate 2-phosphatase (y000448), EC 3.1.3.46
   beta-D-fructose 2,6-bisphosphate + H2O => D-fructose 6-phosphate + phosphate  (cytoplasm)
   Genes: YALI0E17633g
   KEGG R00763
   Note: Reaction included due to orthology and bidirectional BLAST with S. cerevisiae gene, added by getModelFromHomology

9. mannose-6-phosphate isomerase (y000723), EC 5.3.1.8
   D-mannose 6-phosphate <=> D-fructose 6-phosphate  (cytoplasm)
   Genes: YALI0B18348g
   KEGG R00772
   Note: Reaction included due to orthology and bidirectional BLAST with S. cerevisiae gene, added by getModelFromHomology

10. phosphofructokinase (y000886), EC 2.7.1.11
   ATP + D-fructose 6-phosphate => ADP + D-fructose 1,6-bisphosphate + H+  (cytoplasm)
   Genes: YALI0D16357g and YALI0D16357g
   Evidence: PMID 3007939
   KEGG R00756
   Note: Reaction included due to bidirectional BLAST with S. cerevisiae gene, added by getModelFromHomology

11. fructose-bisphosphatase (y000449), EC 3.1.3.11
   D-fructose 1,6-bisphosphate + H2O => D-fructose 6-phosphate + phosphate  (cytoplasm)
   Genes: YALI0A15972g
   KEGG R00762
   Note: Reaction included due to orthology and bidirectional BLAST with S. cerevisiae gene, added by getModelFromHomology

12. mannitol dehydrogenase (y200002), EC 1.1.1.138
   NADP(+) + D-mannitol <=> D-fructose + H+ + NADPH  (cytoplasm)
   Genes: YALI0B16192g
   Note: Reaction curated by previous model reconstruction (iNL895, iYL619_PCP, etc.)

13. dihydroxyacetone kinase (y000354), EC 2.7.1.28, 2.7.1.29
   ATP + glycerone => ADP + dihydroxyacetone phosphate + H+  (cytoplasm)
   Genes: YALI0E20691g or YALI0F09273g
   KEGG R01011
   Note: Reaction included due to bidirectional BLAST with S. cerevisiae gene, added by getModelFromHomology

14. hexokinase (D-glucose:ATP) (y000534), EC 2.7.1.1, 2.7.1.2
   ATP + D-glucose => ADP + D-glucose 6-phosphate + H+  (cytoplasm)
   Genes: YALI0B22308g or YALI0E15488g
   Evidence: PMID 6394965
   KEGG R00299
   Note: Reaction included due to bidirectional BLAST with S. cerevisiae gene, added by getModelFromHomology

15. hexokinase (D-mannose:ATP) (y000535), EC 2.7.1.1
   ATP + D-mannose => ADP + D-mannose 6-phosphate + H+  (cytoplasm)
   Genes: YALI0B22308g
   KEGG R01326
   Note: Reaction included due to bidirectional BLAST with S. cerevisiae gene, added by getModelFromHomology

16. phosphomannomutase (y000902), EC 5.4.2.8
   D-mannose 1-phosphate <=> D-mannose 6-phosphate  (cytoplasm)
   Genes: YALI0D13112g
   KEGG R01818
   Note: Reaction included due to bidirectional BLAST with S. cerevisiae gene, added by getModelFromHomology

17. L-sorbitol dehydrogenase (L-sorbose-producing) (y000691), EC 1.1.1.14
   L-glucitol + NAD => H+ + L-sorbose + NADH  (cytoplasm)
   Genes: YALI0E12463g
   Note: Reaction included due to orthology and bidirectional BLAST with S. cerevisiae gene, added by getModelFromHomology

18. mannose-1-phosphate guanylyltransferase (y000722), EC 2.7.7.13
   D-mannose 1-phosphate + GTP + H+ => diphosphate + GDP-alpha-D-mannose  (cytoplasm)
   Genes: YALI0C06490g
   KEGG R00885
   Note: Reaction included due to orthology and bidirectional BLAST with S. cerevisiae gene, added by getModelFromHomology

19. phosphofructokinase (s7p) (y000887), EC 2.7.1.11
   ATP + sedoheptulose 7-phosphate => ADP + H+ + sedoheptulose 1,7-bisphosphate  (cytoplasm)
   Genes: YALI0D16357g and YALI0D16357g
   KEGG R01843
   Note: Reaction included due to bidirectional BLAST with S. cerevisiae gene, added by getModelFromHomology